One subsystem of Path2Models BMID000000141827, a genome-scale metabolic model of Hydrogenobaculum sp. 3684: 14 reactions and 11 genes.
The model assigns no subsystems; reactions are grouped by the KEGG pathway of their KEGG reaction, so a group may be only a fragment of its pathway. Arrows are two-way because the pipeline did not curate directions.

reaction | equation | compartment | EC | gene rule | PMID
L-Aspartate:2-oxoglutarate aminotransferase | L-aspartate + 2-oxopentanedioic acid <-> 2-oxobutanedioic acid + L-glutamate | intracellular | 2.6.1.1 | hyd:Hyd3684_0417 | 9847135
(S)-malate:NAD+ oxidoreductase | 2-oxobutanedioic acid + adenosine 5'-{3-[1-(3-carbamoyl-1,4-dihydropyridin-1-yl)-1,4-anhydro-D-ribitol-5-yl] diphosphate} + H(+) <-> (2S)-2-hydroxybutanedioate + adenosine 5'-{3-[1-(3-carbamoylpyridinio)-1,4-anhydro-D-ribitol-5-yl] diphosphate} | intracellular | 1.1.1.299 | hyd:Hyd3684_0596 | 9847135
D-glyceraldehyde-3-phosphate:NAD+ oxidoreductase (phosphorylating) | D-glyceraldehyde 3-phosphate + phosphate + adenosine 5'-{3-[1-(3-carbamoylpyridinio)-1,4-anhydro-D-ribitol-5-yl] diphosphate} <-> (2R)-2-hydroxy-1-oxopropane-1,3-diyl bis(phosphate) + adenosine 5'-{3-[1-(3-carbamoyl-1,4-dihydropyridin-1-yl)-1,4-anhydro-D-ribitol-5-yl] diphosphate} + H(+) | intracellular | 1.2.1.59 | hyd:Hyd3684_0459 | 9847135
ATP:3-phospho-D-glycerate 1-phosphotransferase | ATP(3-) + (2R)-2-hydroxy-3-(phosphonatooxy)propanoate <-> adenosine 5'-(trihydrogen diphosphate) + (2R)-2-hydroxy-1-oxopropane-1,3-diyl bis(phosphate) | intracellular | 2.7.2.3 | hyd:Hyd3684_0731 | 9847135
D-glyceraldehyde-3-phosphate:NADP+ oxidoreductase (phosphorylating) | D-glyceraldehyde 3-phosphate + phosphate + 2'-O-phosphonatoadenosine 5'-{3-[1-(3-carbamoylpyridinio)-1,4-anhydro-D-ribitol-5-yl] diphosphate} <-> (2R)-2-hydroxy-1-oxopropane-1,3-diyl bis(phosphate) + 2'-O-phosphonatoadenosine 5'-{3-[1-(3-carbamoyl-1,4-dihydropyridin-1-yl)-1,4-anhydro-D-ribitol-5-yl] diphosphate} + H(+) | intracellular | 1.2.1.59 | hyd:Hyd3684_0459 | 9847135
(S)-malate:NADP+ oxidoreductase | (2S)-2-hydroxybutanedioate + 2'-O-phosphonatoadenosine 5'-{3-[1-(3-carbamoylpyridinio)-1,4-anhydro-D-ribitol-5-yl] diphosphate} <-> 2-oxobutanedioic acid + 2'-O-phosphonatoadenosine 5'-{3-[1-(3-carbamoyl-1,4-dihydropyridin-1-yl)-1,4-anhydro-D-ribitol-5-yl] diphosphate} + H(+) | intracellular | 1.1.1.299 | hyd:Hyd3684_0596 | 9847135
Sedoheptulose 1,7-bisphosphate D-glyceraldehyde-3-phosphate-lyase | 1,7-di-O-phosphonato-D-altro-hept-2-ulose <-> 3-hydroxy-2-oxopropyl phosphate + D-erythrose 4-phosphate | intracellular | 4.1.2.13 | hyd:Hyd3684_0182 or hyd:Hyd3684_1561 | 9847135
D-glyceraldehyde-3-phosphate aldose-ketose-isomerase | D-glyceraldehyde 3-phosphate <-> 3-hydroxy-2-oxopropyl phosphate | intracellular | 5.3.1.1 | hyd:Hyd3684_1335 | 9847135
D-fructose-1,6-bisphosphate D-glyceraldehyde-3-phosphate-lyase (glycerone-phosphate-forming) | D-fructose 1,6-bis(dihydrogen phosphate) <-> 3-hydroxy-2-oxopropyl phosphate + D-glyceraldehyde 3-phosphate | intracellular | 4.1.2.13 | hyd:Hyd3684_0182 or hyd:Hyd3684_1561 | 9847135
D-Fructose 6-phosphate:D-glyceraldehyde-3-phosphate glycolaldehyde transferase | D-fructose 6-phosphate + D-glyceraldehyde 3-phosphate <-> D-erythrose 4-phosphate + D-xylulose 5-phosphate | intracellular | 2.2.1.1 | hyd:Hyd3684_1295 | 9847135
Sedoheptulose-7-phosphate:D-glyceraldehyde-3-phosphate glycolaldehyde transferase | 7-O-phosphonato-D-altro-hept-2-ulose + D-glyceraldehyde 3-phosphate <-> D-ribose 5-phosphate + D-xylulose 5-phosphate | intracellular | 2.2.1.1 | hyd:Hyd3684_1295 | 9847135
D-ribose-5-phosphate aldose-ketose-isomerase | D-ribose 5-phosphate <-> 5-O-phosphonato-D-ribulose | intracellular | 5.3.1.6 | hyd:Hyd3684_0350 | 9847135
D-Ribulose-5-phosphate 3-epimerase | 5-O-phosphonato-D-ribulose <-> D-xylulose 5-phosphate | intracellular | 5.1.3.1 | hyd:Hyd3684_0875 | 9847135
D-Fructose-1,6-bisphosphate 1-phosphohydrolase | D-fructose 1,6-bis(dihydrogen phosphate) + H2O <-> D-fructose 6-phosphate + phosphate | intracellular | 3.1.3.11 | hyd:Hyd3684_0598 | 9847135

Genes: hyd:Hyd3684_0596, hyd:Hyd3684_0417, hyd:Hyd3684_0182, hyd:Hyd3684_1561, hyd:Hyd3684_1295, hyd:Hyd3684_0598, hyd:Hyd3684_1335, hyd:Hyd3684_0350, hyd:Hyd3684_0875, hyd:Hyd3684_0731, hyd:Hyd3684_0459

Subsystem: Carbon fixation in photosynthetic organisms